PWY-6151-GS in an organism or community that the file does not name
Subsystem of Oscillatoria-nigro-viridis (paromita98/RECONSTRUCTION-OF-GENOME-SCALE-METABOLIC-MODEL), a genome-scale metabolic model of an organism or community that the file does not name. It holds 4 reactions and 2 genes.

- Homocysteine + 5-Methyltetrahydropteroyltri-L-glutamate => L-Methionine + Tetrahydropteroyltri-L-glutamate in the cytosol. 5-Methyltetrahydropteroyltri-L-glutamate:L-homocysteine S-methyltransferase (EC 2.1.1.14), no gene assigned. KEGG R04405; MetaNetX MNXR101555.
- H2O + ATP + L-Methionine => PPi + Phosphate + H+ + S-Adenosyl-L-methionine in the cytosol. ATP:L-methionine S-adenosyltransferase (EC 2.5.1.6, 2.4.2.13), encoded by NC_019729_1_2570264_2571493. KEGG R00177; MetaNetX MNXR101407.
- 5-Methyltetrahydropteroyltri-L-glutamate + Selenohomocysteine <=> Tetrahydropteroyltri-L-glutamate + Selenomethionine in the cytosol. 5-methyltetrahydropteroyltri-L-glutamate:L-selenohomocysteine Se-methyltransferase (EC 2.1.1.13), encoded by NC_019729_1_310963_307292.
- H2O + ATP + Selenomethionine => PPi + Phosphate + H+ + Se-Adenosylselenomethionine in the cytosol. ATP:L-selenomethione S-adenosyltransferase (EC 2.5.1.6, 2.4.2.13), encoded by NC_019729_1_2570264_2571493. KEGG R04771; MetaNetX MNXR104321.